One subsystem of target_model_Cluster24_nrps (kaist-sbml/gem), a genome-scale metabolic model of an organism or community that the file does not name: 194 reactions and 187 genes (part 2 of 2).

100. uroporphyrinogen decarboxylase (uroporphyrinogen III), EC 4.1.1.37
   Uroporphyrinogen III + 4 H+ -> Coproporphyrinogen III + 4 CO2  (cytoplasm)
   Genes: SVEN_RS28930

101. Oxygen Independent coproporphyrinogen-III oxidase, EC 1.3.98.3, 1.3.99.22
   Coproporphyrinogen III + 2 S-Adenosyl-L-methionine -> 2 CO2 + 2 5'-Deoxyadenosine + 2 L-Methionine + Protoporphyrinogen IX  (cytoplasm)
   Genes: SVEN_RS11500

102. protoporphyrinogen oxidase (aerobic), EC 1.3.3.4
   1.5 O2 + Protoporphyrinogen IX -> Protoporphyrin + 3 H2O  (cytoplasm)
   Genes: SVEN_RS28945

103. 4-amino-5-hydroxymethyl-2-methylpyrimidine synthetase
   2 H+ + 5-amino-1-(5-phospho-D-ribosyl)imidazole -> Glycolaldehyde + Phosphate + 4-Amino-5-hydroxymethyl-2-methylpyrimidine  (cytoplasm)
   Genes: SVEN_RS18315

104. hydroxymethylpyrimidine kinase (ATP), EC 2.7.1.49
   ATP + 4-Amino-5-hydroxymethyl-2-methylpyrimidine -> ADP + H+ + 4-Amino-2-methyl-5-phosphomethylpyrimidine  (cytoplasm)
   Genes: SVEN_RS26090

105. phosphomethylpyrimidine kinase, EC 2.7.4.7
   4-Amino-2-methyl-5-phosphomethylpyrimidine + ATP -> ADP + 2-Methyl-4-amino-5-hydroxymethylpyrimidine diphosphate  (cytoplasm)
   Genes: SVEN_RS26090

106. hydroxymethylpyrimidine kinase (CTP)
   4-Amino-5-hydroxymethyl-2-methylpyrimidine + CTP -> H+ + 4-Amino-2-methyl-5-phosphomethylpyrimidine + CDP  (cytoplasm)
   Genes: SVEN_RS26090

107. hydroxymethylpyrimidine kinase (UTP)
   UTP + 4-Amino-5-hydroxymethyl-2-methylpyrimidine -> UDP + H+ + 4-Amino-2-methyl-5-phosphomethylpyrimidine  (cytoplasm)
   Genes: SVEN_RS26090

108. hydroxymethylpyrimidine kinase (GTP)
   4-Amino-5-hydroxymethyl-2-methylpyrimidine + GTP -> GDP + H+ + 4-Amino-2-methyl-5-phosphomethylpyrimidine  (cytoplasm)
   Genes: SVEN_RS26090

109. dihydroneopterin aldolase reversible, EC 4.1.2.25
   Dihydroneopterin <-> 6-hydroxymethyl dihydropterin + Glycolaldehyde  (cytoplasm)
   Genes: SVEN_RS16090

110. 6-hydroxymethyl-dihydropterin pyrophosphokinase, EC 2.7.6.3
   6-hydroxymethyl dihydropterin + ATP -> 6-hydroxymethyl-dihydropterin pyrophosphate + H+ + AMP  (cytoplasm)
   Genes: SVEN_RS16095

111. aspartate 1-decarboxylase, EC 4.1.1.11, 4.1.1.15
   H+ + L-Aspartate -> beta-Alanine + CO2  (cytoplasm)
   Genes: SVEN_RS33690 and SVEN_RS16160

112. pantothenate synthase, EC 6.3.2.1
   (R)-Pantoate + ATP + beta-Alanine -> AMP + Diphosphate + (R)-Pantothenate + H+  (cytoplasm)
   Genes: SVEN_RS15995

113. pantothenate kinase, EC 2.7.1.33
   (R)-Pantothenate + ATP -> D-4'-Phosphopantothenate + ADP + H+  (cytoplasm)
   Genes: SVEN_RS15980

114. phosphopantothenate-cysteine ligase, EC 6.3.2.5
   D-4'-Phosphopantothenate + L-Cysteine + CTP -> Diphosphate + CMP + H+ + N-((R)-4-Phosphopantothenoyl)-L-cysteine  (cytoplasm)
   Genes: SVEN_RS05235

115. phosphopantothenoylcysteine decarboxylase, EC 4.1.1.36
   N-((R)-4-Phosphopantothenoyl)-L-cysteine + H+ -> Pantetheine 4'-phosphate + CO2  (cytoplasm)
   Genes: SVEN_RS05235

116. pantetheine-phosphate adenylyltransferase, EC 2.7.7.3
   Pantetheine 4'-phosphate + H+ + ATP -> Diphosphate + Dephospho-CoA  (cytoplasm)
   Genes: SVEN_RS26115

117. dephospho-CoA kinase, EC 2.7.1.24
   ATP + Dephospho-CoA -> ADP + Coenzyme A + H+  (cytoplasm)
   Genes: SVEN_RS07965

118. L-aspartate oxidase, EC 1.5.99
   L-Aspartate + Fumarate -> Iminoaspartate + H+ + Succinate  (cytoplasm)
   Genes: SVEN_RS15990 or SVEN_RS22500 or SVEN_RS23600

119. quinolinate synthase, EC 2.5.1.72
   Iminoaspartate + Dihydroxyacetone phosphate -> Quinolinate + 2 H2O + Phosphate  (cytoplasm)
   Genes: SVEN_RS08945

120. nicotinate-nucleotide diphosphorylase (carboxylating), EC 2.4.2.19
   2 H+ + 5-Phospho-alpha-D-ribose 1-diphosphate + Quinolinate -> Nicotinate D-ribonucleotide + CO2 + Diphosphate  (cytoplasm)
   Genes: SVEN_RS15985

121. Nicotinate-nucleotide dimethylbenzimidazole phosphoribosyltransferase, EC 2.4.2.21
   Nicotinate D-ribonucleotide + 5,6-Dimethylbenzimidazole -> H+ + Nicotinate + N1-(5-Phospho-alpha-D-ribosyl)-5,6-dimethylbenzimidazole  (cytoplasm)
   Genes: SVEN_RS09000 or SVEN_RS05635

122. alpha-ribazole 5-phosphate phosphatase, EC 3.1.3.73
   N1-(5-Phospho-alpha-D-ribosyl)-5,6-dimethylbenzimidazole + H2O -> Phosphate + N1-(alpha-D-ribosyl)-5,6-dimethylbenzimidazole  (cytoplasm)

123. nicotinic acid mononucleotide pyrophosphorylase, EC 6.3.4.21
   Nicotinate + ATP + H2O + 5-Phospho-alpha-D-ribose 1-diphosphate -> Nicotinate D-ribonucleotide + Diphosphate + Phosphate + ADP  (cytoplasm)
   Genes: SVEN_RS00420 or SVEN_RS13175

124. L-aspartate oxidase, EC 1.4.3.16
   L-Aspartate + O2 -> Iminoaspartate + H+ + Hydrogen peroxide  (cytoplasm)
   Genes: SVEN_RS15990 or SVEN_RS22500 or SVEN_RS23600

125. chorismate futalosine-lyase
   Inosine + H+ + Phosphoenolpyruvate + chorismate -> CO2 + H2O + Pyruvate + futalosine + Phosphate  (cytoplasm)
   Genes: SVEN_RS21110

126. futalosine hydrolase
   H2O + futalosine -> de-Hypoxanthine futalosine + Hypoxanthine  (cytoplasm)
   Genes: SVEN_RS20535

127. de-hypoxanthine futalosine synthase
   de-Hypoxanthine futalosine + Nicotinamide adenine dinucleotide -> Cyclic de-hypoxanthine futalosine + H+ + Nicotinamide adenine dinucleotide - reduced  (cytoplasm)
   Genes: SVEN_RS15255 or SVEN_RS15450 or SVEN_RS21115

128. 1,4-dihydroxy-6-naphthoate synthase
   Cyclic de-hypoxanthine futalosine -> 1,4-Dihydroxy-6-naphthoate + D-Glyceraldehyde  (cytoplasm)
   Genes: SVEN_RS20530

129. 1,4-dihydroxynaphthoate isomerization (hypothetical reaction)
   1,4-Dihydroxy-6-naphthoate -> 1,4-Dihydroxy-2-naphthoate  (cytoplasm)

130. cobalt-precorrin-3B C17-methyltransferase, EC 2.1.1.131
   S-Adenosyl-L-methionine + cobalt-precorrin 3 -> S-Adenosyl-L-homocysteine + cobalt-precorrin 4  (cytoplasm)
   Genes: SVEN_RS17405

131. cobalt-precorrin-4 C11-methyltransferase, EC 2.1.1.133
   S-Adenosyl-L-methionine + cobalt-precorrin 4 -> S-Adenosyl-L-homocysteine + H+ + cobalt-precorrin 5  (cytoplasm)
   Genes: SVEN_RS17440

132. cobalt-precorrin-5 C1-methyltransferase, EC 2.1.1.-
   cobalt-precorrin 5 + H2O + S-Adenosyl-L-methionine -> cobalt-precorrin 6 + Acetaldehyde + S-Adenosyl-L-homocysteine + H+  (cytoplasm)
   Genes: SVEN_RS17405

133. cobalt-precorrin-6A reductase, EC 1.3.1.54
   H+ + Nicotinamide adenine dinucleotide phosphate - reduced + cobalt-precorrin 6 -> cobalt-dihydro-precorrin 6 + Nicotinamide adenine dinucleotide phosphate  (cytoplasm)
   Genes: SVEN_RS17415

134. cobalt-precorrin-8X methylmutase, EC 5.4.99.60
   cobalt-precorrin 8 <-> Cobyrinic acid  (cytoplasm)
   Genes: SVEN_RS17400

135. Cob(II)yrinate a,c-diamide synthase (glutamine-hydrolysing)
   2 L-Glutamine + 2 ATP + H2O + Cobyrinic acid -> Diphosphate + H+ + 2 L-Glutamate + 2 ADP + Cob(II)yrinate a,c diamide  (cytoplasm)
   Genes: SVEN_RS07350

136. cyclic pyranopterin monophosphate synthase, EC 4.1.99.18
   H2O + GTP -> Diphosphate + cyclic pyranopterin monophosphate  (cytoplasm)
   Genes: SVEN_RS07155 and SVEN_RS14965

137. 3,4-Dihydroxy-2-butanone-4-phosphate synthase, EC 4.1.99.12
   D-Ribulose 5-phosphate -> 3,4-dihydroxy-2-butanone 4-phosphate + H+ + Formate  (cytoplasm)
   Genes: SVEN_RS05045

138. riboflavin synthase, EC 2.5.1.78, 2.5.1.9
   3,4-dihydroxy-2-butanone 4-phosphate + 4-(1-D-Ribitylamino)-5-aminouracil -> 6,7-Dimethyl-8-(1-D-ribityl)lumazine + Phosphate + 2 H2O  (cytoplasm)
   Genes: SVEN_RS05040

139. riboflavin synthase, EC 2.5.1.9
   2 6,7-Dimethyl-8-(1-D-ribityl)lumazine -> 4-(1-D-Ribitylamino)-5-aminouracil + Riboflavin  (cytoplasm)
   Genes: SVEN_RS05055

140. flavin reductase, EC 1.5.1.30, 1.5.1.41
   Riboflavin + H+ + Nicotinamide adenine dinucleotide phosphate - reduced -> Nicotinamide adenine dinucleotide phosphate + Reduced riboflavin  (cytoplasm)
   Genes: SVEN_RS29375

141. riboflavin kinase, EC 2.7.1.26
   Riboflavin + ATP -> ADP + FMN + H+  (cytoplasm)
   Genes: SVEN_RS26630

142. FMN adenylyltransferase, EC 2.7.7.2
   FMN + H+ + ATP -> Diphosphate + Flavin adenine dinucleotide oxidized  (cytoplasm)
   Genes: SVEN_RS26630

143. FMN reductase, EC 1.5.1.-, 1.5.1.36, 1.5.1.39
   FMN + H+ + Nicotinamide adenine dinucleotide - reduced -> Reduced FMN + Nicotinamide adenine dinucleotide  (cytoplasm)
   Genes: SVEN_RS17455

144. 5,6-dimethylbenzimidazole synthase
   Reduced FMN + O2 -> Dialuric acid + D-Erythrose 4-phosphate + 5,6-Dimethylbenzimidazole  (cytoplasm)

145. Erythrose 4-phosphate dehydrogenase, EC 1.2.1.72
   Nicotinamide adenine dinucleotide + D-Erythrose 4-phosphate + H2O <-> Nicotinamide adenine dinucleotide - reduced + 4-Phospho-D-erythronate + 2 H+  (cytoplasm)
   Genes: SVEN_RS36365 or SVEN_RS07740 or SVEN_RS02190 or SVEN_RS36365 or SVEN_RS07740 or SVEN_RS02190

146. FMN reductase, EC 1.5.1.-, 1.5.1.38, 1.5.1.39
   FMN + H+ + Nicotinamide adenine dinucleotide phosphate - reduced -> Reduced FMN + Nicotinamide adenine dinucleotide phosphate  (cytoplasm)
   Genes: SVEN_RS17455

147. Deaminido NAD diphosphatase, EC 3.6.1.22, 3.6.1.9
   Deamino-NAD+ + H2O -> Nicotinate D-ribonucleotide + AMP + 2 H+  (cytoplasm)
   Genes: SVEN_RS24010

148. 1-Deoxy-D-xylulose kinase, EC 2.7.1
   1-deoxy-D-xylulose + ATP -> H+ + ADP + 1-deoxy-D-xylulose 5-phosphate  (cytoplasm)
   Genes: SVEN_RS32980 or SVEN_RS11075

149. FAD reductase, EC 1.5.1.30, 1.5.1.45
   H+ + Nicotinamide adenine dinucleotide phosphate - reduced + Flavin adenine dinucleotide oxidized -> Nicotinamide adenine dinucleotide phosphate + Flavin adenine dinucleotide reduced  (cytoplasm)
   Genes: SVEN_RS29375

150. GDP diphosphokinase, EC 2.7.6.5
   GDP + ATP -> AMP + H+ + Guanosine 3',5'-bis(diphosphate)  (cytoplasm)
   Genes: SVEN_RS27150 or SVEN_RS05415

151. guanosine-3',5'-bis(diphosphate) 3'-diphosphatase, EC 3.1.7.2
   H2O + Guanosine 3',5'-bis(diphosphate) -> Diphosphate + GDP  (cytoplasm)
   Genes: SVEN_RS27150 or SVEN_RS05415

152. glutathione hydralase
   Reduced glutathione + H2O -> L-Glutamate + Cys-Gly  (cytoplasm)
   Genes: SVEN_RS30535 or SCO6444

153. GTP cyclohydrolase I, EC 3.5.4.16
   GTP + H2O -> 2-Amino-4-hydroxy-6-(erythro-1,2,3-trihydroxypropyl)dihydropteridine triphosphate + H+ + Formate  (cytoplasm)
   Genes: SVEN_RS28285 or SVEN_RS16105

154. alkaline phosphatase (Dihydroneopterin), EC 3.1.3.1
   2-Amino-4-hydroxy-6-(erythro-1,2,3-trihydroxypropyl)dihydropteridine triphosphate + 3 H2O -> Dihydroneopterin + 3 Phosphate + 2 H+  (cytoplasm)
   Genes: SVEN_RS08450 or SVEN_RS09660 or SVEN_RS08450 or SVEN_RS09660

155. Dihydroneopterin epimerase
   Dihydroneopterin <-> Dihydromonapterin  (cytoplasm)
   Genes: SVEN_RS16090

156. GTP cyclohydrolase II (25drapp), EC 3.5.4.25
   3 H2O + GTP -> 2,5-Diamino-6-(ribosylamino)-4-(3H)-pyrimidinone 5'-phosphate + Formate + 2 H+ + Diphosphate  (cytoplasm)
   Genes: SVEN_RS05045

157. diaminohydroxyphosphoribosylaminopryrimidine deaminase (25drapp), EC 3.5.4.26
   2,5-Diamino-6-(ribosylamino)-4-(3H)-pyrimidinone 5'-phosphate + H+ + H2O -> 5-Amino-6-(5'-phosphoribosylamino)uracil + Ammonium  (cytoplasm)
   Genes: SVEN_RS05060

158. 5-amino-6-(5-phosphoribosylamino)uracil reductase, EC 1.1.1.193
   5-Amino-6-(5'-phosphoribosylamino)uracil + H+ + Nicotinamide adenine dinucleotide phosphate - reduced -> 5-Amino-6-(5'-phosphoribitylamino)uracil + Nicotinamide adenine dinucleotide phosphate  (cytoplasm)
   Genes: SVEN_RS05060 or SCO4106

159. pyrimidine phosphatase, EC 3.1.3.-, 3.1.3.104
   5-Amino-6-(5'-phosphoribitylamino)uracil + H2O -> Phosphate + 4-(1-D-Ribitylamino)-5-aminouracil  (cytoplasm)

160. GTP cyclohydrolase III (2a5farapp)
   GTP + 2 H2O -> 2-Amino-5-formylamino-6-(5-phospho-D-ribosylamino)pyrimidin-4(3H)-one + H+ + Diphosphate  (cytoplasm)
   Genes: SVEN_RS05045

161. GTP diphosphokinase, EC 2.7.6.5
   ATP + GTP -> Guanosine 3'-diphosphate 5'-triphosphate + H+ + AMP  (cytoplasm)
   Genes: SVEN_RS27150 or SVEN_RS05415

162. guanosine 3'-diphosphate 5'-triphosphate 3'-diphosphatase, EC 3.1.7.2
   H2O + Guanosine 3'-diphosphate 5'-triphosphate -> Diphosphate + GTP  (cytoplasm)
   Genes: SVEN_RS27150 or SVEN_RS05415

163. guanosine-5'-triphosphate,3'-diphosphate diphosphatase, EC 3.6.1.11, 3.6.1.40
   Guanosine 3'-diphosphate 5'-triphosphate + H2O -> Phosphate + Guanosine 3',5'-bis(diphosphate) + H+  (cytoplasm)
   Genes: SVEN_RS14315

164. 1L-myo-inositol 2-Acetamido-2-deoxy-D-glucopyranoside synthesis (UDP-GlcNAc)
   1L-myo-Inositol 1-phosphate + UDP-N-acetyl-D-glucosamine + H2O -> 1D-myo-inositol 2-Acetamido-2-deoxy-D-glucopyranoside + H+ + UDP + Phosphate  (cytoplasm)
   Genes: SVEN_RS20385 or SVEN_RS19615

165. 1L-myo-inositol 2-Acetamido-2-deoxy-D-glucopyranoside deacetylase
   1D-myo-inositol 2-Acetamido-2-deoxy-D-glucopyranoside + H2O -> 1D-myo-inositol 2-deoxy-D-glucopyranoside + Acetate  (cytoplasm)
   Genes: SVEN_RS23695

166. cys-1L-myo-inositol 2-deoxy-D-glucopyranoside synthase
   ATP + L-Cysteine + 1D-myo-inositol 2-deoxy-D-glucopyranoside -> cys-1D-myo-inositol 2-deoxy-D-glucopyranoside + 2 H+ + Diphosphate + AMP  (cytoplasm)
   Genes: SVEN_RS06150 or SVEN_RS19700

167. mycothiol synthase
   Acetyl-CoA + cys-1D-myo-inositol 2-deoxy-D-glucopyranoside -> Coenzyme A + mycothiol (reduced)  (cytoplasm)
   Genes: SVEN_RS19390

168. Lipoate-ATP adenylate transferase, EC 2.7.7.63, 6.3.1.20
   Lipoate + ATP -> lipoyl-AMP + Diphosphate  (cytoplasm)
   Genes: SVEN_RS31130

169. Lipoyl-adenylate protein ligase
   lipoyl-AMP -> H+ + AMP + lipoate (protein bound)  (cytoplasm)
   Genes: SVEN_RS31130

170. Lipoyl(octanoyl) transferase
   Octanoyl-ACP (n-C8:0ACP) + H+ -> octanoate (protein bound) + acyl carrier protein  (cytoplasm)
   Genes: SVEN_RS09130

171. Malonyl-[ACP] methyltransferase
   Malonyl-[acyl-carrier protein] + S-Adenosyl-L-methionine -> Malonyl-[acyl-carrier protein] methyl ester + S-Adenosyl-L-homocysteine  (cytoplasm)

172. 3-Oxo-glutaryl-[ACP] methyl ester synthase
   Malonyl-[acyl-carrier protein] + Malonyl-[acyl-carrier protein] methyl ester + H+ -> CO2 + acyl carrier protein + 3-Oxo-glutaryl-[acyl-carrier protein] methyl ester  (cytoplasm)
   Genes: SVEN_RS10855 or SVEN_RS30915 or SVEN_RS33660 or SVEN_RS30710 or SVEN_RS10855 or SVEN_RS33655 or SVEN_RS30915 or SVEN_RS29670 or SVEN_RS33660 or SVEN_RS29650 or SVEN_RS30710

173. 3-Oxo-glutaryl-[ACP] methyl ester reductase
   H+ + Nicotinamide adenine dinucleotide phosphate - reduced + 3-Oxo-glutaryl-[acyl-carrier protein] methyl ester -> Nicotinamide adenine dinucleotide phosphate + 3-Hydroxyglutaryl-[acyl-carrier protein] methyl ester  (cytoplasm)
   Genes: SVEN_RS29625 or SVEN_RS24335 or SVEN_RS20315 or SVEN_RS04390 or SVEN_RS10985 or SVEN_RS02390 or SVEN_RS30320 or SVEN_RS07770 or SVEN_RS08135 or SVEN_RS07105 or SVEN_RS09815 or SVEN_RS04390 or SVEN_RS14785 or SVEN_RS30945 or SVEN_RS09090 or SVEN_RS10985 or SVEN_RS02390 or SVEN_RS29170 or SVEN_RS26830 or SVEN_RS30320 or SVEN_RS07245 or SVEN_RS29625 or SVEN_RS24335 or SVEN_RS20315 or SVEN_RS10985 or SVEN_RS02390 or SVEN_RS30320

174. 3-Oxo-glutaryl-[ACP] methyl ester dehydratase, EC 4.2.1.59
   3-Hydroxyglutaryl-[acyl-carrier protein] methyl ester -> Enoylglutaryl-[acyl-carrier protein] methyl ester + H2O  (cytoplasm)

175. Enoylglutaryl-[ACP] methyl ester reductase, EC 1.3.1.10
   Enoylglutaryl-[acyl-carrier protein] methyl ester + H+ + Nicotinamide adenine dinucleotide phosphate - reduced -> Nicotinamide adenine dinucleotide phosphate + Glutaryl-[acyl-carrier protein] methyl ester  (cytoplasm)
   Genes: SVEN_RS07100 or SVEN_RS30705

176. 3-Oxo-pimeloyl-[ACP] methyl ester synthase
   Malonyl-[acyl-carrier protein] + Glutaryl-[acyl-carrier protein] methyl ester + H+ -> CO2 + acyl carrier protein + 3-Oxo-pimeloyl-[acyl-carrier protein] methyl ester  (cytoplasm)
   Genes: SVEN_RS10855 or SVEN_RS30915 or SVEN_RS33660 or SVEN_RS30710 or SVEN_RS10855 or SVEN_RS33655 or SVEN_RS30915 or SVEN_RS29670 or SVEN_RS33660 or SVEN_RS29650 or SVEN_RS30710

177. 3-Oxo-pimeloyl-[ACP] methyl ester reductase
   H+ + Nicotinamide adenine dinucleotide phosphate - reduced + 3-Oxo-pimeloyl-[acyl-carrier protein] methyl ester -> 3-Hydroxypimeloyl-[acyl-carrier protein] methyl ester + Nicotinamide adenine dinucleotide phosphate  (cytoplasm)
   Genes: SVEN_RS29625 or SVEN_RS24335 or SVEN_RS20315 or SVEN_RS04390 or SVEN_RS10985 or SVEN_RS02390 or SVEN_RS30320 or SVEN_RS07770 or SVEN_RS08135 or SVEN_RS07105 or SVEN_RS09815 or SVEN_RS04390 or SVEN_RS14785 or SVEN_RS30945 or SVEN_RS09090 or SVEN_RS10985 or SVEN_RS02390 or SVEN_RS29170 or SVEN_RS26830 or SVEN_RS30320 or SVEN_RS07245 or SVEN_RS29625 or SVEN_RS24335 or SVEN_RS20315 or SVEN_RS10985 or SVEN_RS02390 or SVEN_RS30320

178. 3-Oxo-pimeloyl-[ACP] methyl ester dehydratase, EC 4.2.1.59
   3-Hydroxypimeloyl-[acyl-carrier protein] methyl ester -> H2O + Enoylpimeloyl-[acyl-carrier protein] methyl ester  (cytoplasm)

179. Enoylpimeloyl-[ACP] methyl ester reductase, EC 1.3.1.10
   Enoylpimeloyl-[acyl-carrier protein] methyl ester + H+ + Nicotinamide adenine dinucleotide phosphate - reduced -> Nicotinamide adenine dinucleotide phosphate + Pimeloyl-[acyl-carrier protein] methyl ester  (cytoplasm)
   Genes: SVEN_RS07100 or SVEN_RS30705

180. Pimeloyl-[ACP] methyl ester esterase, EC 3.1.1.85
   Pimeloyl-[acyl-carrier protein] methyl ester + H2O -> Methanol + Pimeloyl-[acyl-carrier protein]  (cytoplasm)

181. 3-methyl-2-oxobutanoate hydroxymethyltransferase, EC 2.1.2.11
   5,10-Methylenetetrahydrofolate + H2O + 3-Methyl-2-oxobutanoate -> 2-Dehydropantoate + 5,6,7,8-Tetrahydrofolate  (cytoplasm)
   Genes: SVEN_RS09535

182. 2-dehydropantoate 2-reductase, EC 1.1.1.169
   2-Dehydropantoate + H+ + Nicotinamide adenine dinucleotide phosphate - reduced -> Nicotinamide adenine dinucleotide phosphate + (R)-Pantoate  (cytoplasm)
   Genes: SCO6562

183. NAD diphosphatase, EC 3.6.1.22, 3.6.1.9
   Nicotinamide adenine dinucleotide + H2O -> 2 H+ + AMP + NMN  (cytoplasm)
   Genes: SVEN_RS24010

184. nicotinamide-nucleotide adenylyltransferase, EC 2.7.7.1, 2.7.7.18
   NMN + H+ + ATP -> Diphosphate + Nicotinamide adenine dinucleotide  (cytoplasm)
   Genes: SVEN_RS11620

185. NAD kinase, EC 2.7.1.23
   Nicotinamide adenine dinucleotide + ATP -> H+ + Nicotinamide adenine dinucleotide phosphate + ADP  (cytoplasm)
   Genes: SVEN_RS06950

186. NAD synthase (nh3), EC 6.3.1.5, 6.3.5.1
   Ammonium + ATP + Deamino-NAD+ -> Nicotinamide adenine dinucleotide + AMP + H+ + Diphosphate  (cytoplasm)
   Genes: SVEN_RS34485

187. NAD synthase (glutamine-hydrolysing), EC 6.3.5.1
   H2O + ATP + Deamino-NAD+ + L-Glutamine -> Nicotinamide adenine dinucleotide + Diphosphate + L-Glutamate + AMP + H+  (cytoplasm)
   Genes: SVEN_RS09510

188. nicotinamidase, EC 3.5.1.19
   Nicotinamide + H2O -> Ammonium + Nicotinate  (cytoplasm)
   Genes: SVEN_RS13180

189. Octanoate non-lipoylated apo domain ligase
   ATP + H+ + octanoate (n-C8:0) -> octanoate (protein bound) + AMP + Diphosphate  (cytoplasm)
   Genes: SVEN_RS31130

190. pyridoxine 5'-phosphate oxidase, EC 1.4.3.5
   Pyridoxine 5'-phosphate + O2 -> Hydrogen peroxide + Pyridoxal 5'-phosphate  (cytoplasm)
   Genes: SVEN_RS20855

191. Pyridoxal 5-phosphate synthase
   D-Ribulose 5-phosphate + L-Glutamine + Dihydroxyacetone phosphate -> 3 H2O + H+ + L-Glutamate + Phosphate + Pyridoxal 5'-phosphate  (cytoplasm)
   Genes: SVEN_RS05460 and SVEN_RS05465

192. threonine-phosphate synthase
   ATP + L-Threonine -> L-Threonine O-3-phosphate + H+ + ADP  (cytoplasm)

193. threonine-phosphate decarboxylase
   L-Threonine O-3-phosphate + H+ -> CO2 + D-1-Aminopropan-2-ol O-phosphate  (cytoplasm)

194. tyrosine lyase, EC 4.1.99.19
   L-Tyrosine + S-Adenosyl-L-methionine + Nicotinamide adenine dinucleotide phosphate - reduced -> 5'-Deoxyadenosine + L-Methionine + H+ + dehydroglycine + Nicotinamide adenine dinucleotide phosphate + p-Cresol  (cytoplasm)
   Genes: SVEN_RS08685

Subsystem: Cofactor and Prosthetic Group Biosynthesis